Generated by homology with MetaCyc database (JunGeng/Microbiota-D3): glycolysis III (from glucose)
Organism: Alistipes shahii WAL 8301
11 reactions and 12 genes.

1. 2,3-bisphosphoglycerate-dependent phosphoglycerate mutase, EC 5.4.2.11
   2-phospho-D-glycerate <-> 3-phospho-D-glycerate  (system)
   Genes: gpmA

2. 2,3-bisphosphoglycerate-independent phosphoglycerate mutase;2,3-bisphosphoglycerate-dependent phosphoglycerate mutase;cofactor-independent phosphoglycerate mutase, EC 5.4.2.12
   2-phospho-D-glycerate <-> 3-phospho-D-glycerate  (system)
   Genes: gpmI
   Rhea 15904; KEGG R01518

3. phosphoglycerate kinase;3-phosphoglycerate kinase, EC 2.7.2.3
   ATP + 3-phospho-D-glycerate <-> ADP + 3-phospho-D-glyceroyl-phosphate  (system)
   Genes: NQ492_RS07690 or tpiA
   Rhea 14804; KEGG R01512

4. glyceraldehyde-3-phosphate dehydrogenase;NAD-dependent glyceraldehyde-3-phosphate dehydrogenase;NAD+-dependent glyceraldehyde-3-phosphate dehydrogenase;glyceraldehyde 3-phosphate dehydrogenase, EC 1.2.1.12
   D-glyceraldehyde 3-phosphate + NAD+ + phosphate <-> 3-phospho-D-glyceroyl-phosphate + NADH + H+  (system)
   Genes: gap
   Rhea 10303; KEGG R01061

5. glucokinase;alpha-D-glucopyranose 6-kinase;ATP:D-glucose 6-phosphotransferase;hexokinase, EC 2.7.1.1, 2.7.1.2
   ATP + D-Glucose -> ADP + D-glucose-6-phosphate + H+  (system)
   Genes: NQ492_RS13400 or NQ492_RS08415
   Rhea 17825; KEGG R01786, R00299

6. phosphohexose isomerase;phosphoglucose isomerase;glucose-6-phosphate isomerase;Glucose-6-phosphate isomerase;glucose 6-phosphate isomerase, EC 5.3.1.9
   D-glucose-6-phosphate <-> beta-D-fructofuranose 6-phosphate  (system)
   Genes: NQ492_RS04775
   Rhea 11819; KEGG R00771

7. 6-phosphofructokinase;6-phosphofructose kinase, EC 2.7.1.11
   ATP + beta-D-fructofuranose 6-phosphate -> ADP + beta-D-fructose 1,6-bisphosphate + H+  (system)
   Genes: pfkA
   Rhea 16110; KEGG R00756

8. fructose-bisphosphate aldolase;fructose-1,6-bisphosphate aldolase;D-fructose-1,6-bisphosphate D-glyceraldehyde-3-phosphate-lyase (glycerone-phosphate-forming);fructose bisphosphate aldolase;D-fructose 1,6-bisphosphate aldolase, EC 4.1.2.13
   beta-D-fructose 1,6-bisphosphate <-> glycerone phosphate + D-glyceraldehyde 3-phosphate  (system)
   Genes: NQ492_RS15790
   Rhea 14732; KEGG R01068

9. triose phosphate isomerase;D-glyceraldehyde-3-phosphate aldose-ketose-isomerase;triosephosphate isomerase;triose-phosphate isomerase, EC 5.3.1.1
   D-glyceraldehyde 3-phosphate <-> glycerone phosphate  (system)
   Genes: tpiA
   Rhea 18588; KEGG R01015

10. enolase;phosphoglycerate enolase;phosphopyruvate hydratase, EC 4.2.1.11
   2-phospho-D-glycerate <-> phosphoenolpyruvate + H2O  (system)
   Genes: eno
   Rhea 10167; KEGG R00658

11. pyruvate kinase, EC 2.7.1.40
   ADP + phosphoenolpyruvate + H+ -> ATP + pyruvate  (system)
   Genes: pyk
   Rhea 18157; KEGG R00200

Genes: gpmA, NQ492_RS13400, NQ492_RS08415, gap, NQ492_RS15790, pfkA, gpmI, eno, tpiA, NQ492_RS07690, NQ492_RS04775, pyk